Cardiolipin Biosynthesis CL(i-12:0/a-13:0/18:2(9Z,11Z)/a-17:0)[rac] (SMP0541935)

Organism: Bos taurus
Category: Metabolite Pathway / Metabolic
Propagated by homology from SMP0356486

Description:
Cardiolipin (CL) is an important component of the inner mitochondrial membrane where it constitutes about 20% of the total lipid composition. It is essential for the optimal function of numerous enzymes that are involved in mitochondrial energy metabolism (Wikipedia). Cardiolipin biosynthesis occurs mainly in the mitochondria, but there also exists an alternative synthesis route for CDP-diacylglycerol that takes place in the endoplasmic reticulum. This second route may supplement this pathway. All membrane-localized enzymes are coloured dark green in the image. First, dihydroxyacetone phosphate (or glycerone phosphate) from glycolysis is used by the cytosolic enzyme glycerol-3-phosphate dehydrogenase [NAD(+)] to synthesize sn-glycerol 3-phosphate. Second, the mitochondrial outer membrane enzyme glycerol-3-phosphate acyltransferase esterifies an acyl-group to the sn-1 position of sn-glycerol 3-phosphate to form 1-acyl-sn-glycerol 3-phosphate (lysophosphatidic acid or LPA). Third, the enzyme 1-acyl-sn-glycerol-3-phosphate acyltransferase converts LPA into phosphatidic acid (PA or 1,2-diacyl-sn-glycerol 3-phosphate) by esterifying an acyl-group to the sn-2 position of the glycerol backbone. PA is then transferred to the inner mitochondrial membrane to continue cardiolipin synthesis. Fourth, magnesium-dependent phosphatidate cytidylyltransferase catalyzes the conversion of PA into CDP-diacylglycerol. Fifth, CDP-diacylglycerol--glycerol-3-phosphate 3-phosphatidyltransferase synthesizes phosphatidylglycerophosphate (PGP). Sixth, phosphatidylglycerophosphatase and protein-tyrosine phosphatase dephosphorylates PGP to form phosphatidylglycerol (PG). Last, cardiolipin synthase catalyzes the synthesis of cardiolipin by transferring a phosphatidyl group from a second CDP-diacylglycerol to PG. It requires a divalent metal cation cofactor.

Reactions among these elements:
1. Dihydroxyacetone phosphate + NADH => Glycerol 3-phosphate + NAD; enzyme: Glycerol-3-phosphate dehydrogenase [NAD(+)], cytoplasmic (GPD1)
2. Isododecanoyl-CoA + Glycerol 3-phosphate => Coenzyme A + LysoPA(i-12:0/0:0); enzyme: Glycerol-3-phosphate acyltransferase
3. LysoPA(i-12:0/0:0) + Anteisotridecanoyl-CoA => PA(i-12:0/a-13:0) + Coenzyme A; enzyme: 1-Acyl-sn-glycerol-3-phosphate acyltransferase epsilon
4. Cytidine triphosphate + PA(i-12:0/a-13:0) => Pyrophosphate + CDP-DG(i-12:0/a-13:0); enzyme: Phosphatidate cytidylyltransferase 2
5. CDP-DG(i-12:0/a-13:0) + Glycerol 3-phosphate => PGP(i-12:0/a-13:0) + Cytidine monophosphate; enzyme: CDP-diacylglycerol--glycerol-3-phosphate 3-phosphatidyltransferase, mitochondrial

Proteins:
Glycerol-3-phosphate dehydrogenase [NAD(+)], cytoplasmic (GPD1, Q5EA88); Glycerol-3-phosphate dehydrogenase [NAD(+)], cytoplasmic (GPD1, Q2HJE6); Phosphatidate cytidylyltransferase 2 (CDS2, A0JNC1); CDP-diacylglycerol--glycerol-3-phosphate 3-phosphatidyltransferase, mitochondrial (PGS1, Q2KJ28); Glycerol-3-phosphate acyltransferase; 1-Acyl-sn-glycerol-3-phosphate acyltransferase epsilon; Phosphatidylglycerophosphatase and protein-tyrosine phosphatase 1; Cardiolipin synthase

Genes in the diagram:
GPAM, AGPAT4, PTPMT1, CRLS1

Metabolites:
Anteisotridecanoyl-CoA; CDP-DG(18:2(9Z,11Z)/a-17:0); CDP-DG(i-12:0/a-13:0); Coenzyme A; Cytidine monophosphate; Cytidine triphosphate; Dihydroxyacetone phosphate; Glycerol 3-phosphate; Hydrogen Ion; Isododecanoyl-CoA; LysoPA(i-12:0/0:0); NAD; NADH; PA(i-12:0/a-13:0); PG(16:0/16:0); PGP(i-12:0/a-13:0); Phosphate; Pyrophosphate; Water

References:
PMID 16305752, PMID 16276094, PMID 19393038